One subsystem of 1262691.0 (lanl/friendlyNets), a genome-scale metabolic model of Akkermansia sp. CAG:344: 19 reactions and 20 genes.
The model file names no subsystems; reactions are grouped by the subsystem or pathway that their identifiers have in BiGG, VMH, KEGG or MetaCyc, so a group may be only a fragment of its pathway.

1. ATP:L-aspartate 4-phosphotransferase, EC 2.7.2.4
   ATP + L-Aspartate <=> 4-Phospho-L-aspartate + ADP  (cytosol)
   Genes: CDD95555.1

2. L-Aspartate-4-semialdehyde:NADP+ oxidoreductase (phosphorylating), EC 1.2.1.11
   NADPH + H+ + 4-Phospho-L-aspartate => NADP + Phosphate + L-Aspartate4-semialdehyde  (cytosol)
   Genes: CDD95449.1

3. L-Homoserine:NAD+ oxidoreductase, EC 1.1.1.3
   L-Homoserine + NAD <=> NADH + H+ + L-Aspartate4-semialdehyde  (cytosol)
   Genes: CDD95556.1

4. L-Homoserine:NADP+ oxidoreductase, EC 1.1.1.3
   NADP + L-Homoserine <=> NADPH + H+ + L-Aspartate4-semialdehyde  (cytosol)
   Genes: CDD95556.1

5. L-threonine ammonia-lyase (2-oxobutanoate-forming), EC 4.3.1.19
   L-Threonine => 2-Oxobutyrate + NH3  (cytosol)
   Genes: CDD94217.1

6. O-phospho-L-serine phosphohydrolase, EC 3.1.3.3
   phosphoserine + H2O => Phosphate + L-Serine  (cytosol)
   Genes: CDD96721.1

7. L-serine ammonia-lyase, EC 4.2.1.13, 4.3.1.17, 4.3.1.19
   L-Serine => NH3 + Pyruvate  (cytosol)
   Genes: CDD94217.1 or (CDD95451.1 and CDD95451.1)

8. L-Serine:pyruvate aminotransferase, EC 2.6.1.51
   Pyruvate + L-Serine <=> Hydroxypyruvate + L-Alanine  (cytosol)
   Genes: CDD96408.1

9. 5,10-Methylenetetrahydrofolate:glycine hydroxymethyltransferase, EC 2.1.2.1
   H2O + Glycine + 5-10-Methylenetetrahydrofolate <=> Tetrahydrofolate + L-Serine  (cytosol)
   Genes: CDD97068.1

10. L-serine hydro-lyase [adding 1-C-(indol-3-yl)glycerol 3-phosphate; L-tryptophan and glyceraldehyde-3-phosphate-forming], EC 4.2.1.20
   L-Serine + Indoleglycerol phosphate => H2O + L-Tryptophan + Glyceraldehyde3-phosphate  (cytosol)
   Genes: CDD93087.1 and CDD93086.1

11. S-aminomethyldihydrolipoylprotein:(6S)-tetrahydrofolate aminomethyltransferase (ammonia-forming), EC 2.1.2.10
   Tetrahydrofolate + S-Aminomethyldihydrolipoylprotein => NH3 + 5-10-Methylenetetrahydrofolate + Dihydrolipolprotein  (cytosol)
   Genes: CDD96674.1 and CDD96675.1

12. dihydrolipoylprotein:NAD+ oxidoreductase, EC 1.8.1.4
   Dihydrolipolprotein + NAD <=> Lipoylprotein + NADH + H+  (cytosol)
   Genes: CDD97205.1

13. glycine:lipoylprotein oxidoreductase (decarboxylating and acceptor-aminomethylating), EC 1.4.4.2
   Glycine + H+ + Lipoylprotein => S-Aminomethyldihydrolipoylprotein + CO2  (cytosol)
   Genes: CDD96672.1

14. 3-Phospho-D-glycerate:NAD+ 2-oxidoreductase, EC 1.1.1.95
   NAD + 3-Phosphoglycerate <=> 3-Phosphonooxypyruvate + NADH + H+  (cytosol)
   Genes: CDD96411.1

15. L-Threonine:NAD+ oxidoreductase, EC 1.1.1.103
   NAD + L-Threonine <=> L-2-Amino-acetoacetate + NADH + H+  (cytosol)
   Genes: CDD95993.1

16. L-threonine acetaldehyde-lyase (glycine-forming), EC 4.1.2.5
   L-Threonine <=> Glycine + Acetaldehyde  (cytosol)
   Genes: CDD95350.1

17. L-Allothreonine acetaldehyde-lyase, EC 4.1.2.48, 4.1.2.49, 4.1.2.5
   L-Allothreonine <=> Glycine + Acetaldehyde  (cytosol)
   Genes: CDD95350.1

18. Acetyl-CoA:glycine C-acetyltransferase, EC 2.3.1.29
   Acetyl-CoA + Glycine => CoA + L-2-Amino-acetoacetate  (cytosol)
   Genes: CDD97943.1

19. choline dehydrogenase, EC 1.1.1.1
   Choline + NAD <=> Betaine aldehyde + NADH + H+  (cytosol)
   Genes: CDD95626.1 or CDD98183.1

Genes: CDD94217.1, CDD95451.1, CDD97205.1, CDD95555.1, CDD97068.1, CDD95556.1, CDD95449.1, CDD96408.1, CDD96721.1, CDD96672.1, CDD96411.1, CDD96674.1, CDD96675.1, CDD95993.1, CDD95350.1, CDD95626.1, CDD98183.1, CDD93087.1, CDD93086.1, CDD97943.1

Subsystem: Glycine, serine and threonine metabolism